One subsystem of AGORA2 Salmonella enterica subsp enterica serovar Enteritidis str CHS4, a genome-scale metabolic model of Salmonella enterica subsp enterica serovar Enteritidis str CHS4, version 2.01: 22 reactions and 21 genes.

reaction | equation | compartment | EC | gene rule | PMID
S-Adenosyl-L-methionine:zymosterol C-methyltransferase | S-Adenosyl-L-methionine + zymosterol <-> S-Adenosyl-L-homocysteine + Fecosterol + H+ | cytosol | - | WP_000816247.1 or SEEECHS4_RS34765 | -
S-Adenosyl-L-methionine: Cycloartenol Methyltransferase | S-Adenosyl-L-methionine + Cycloartenol <-> 24-Methylenecycloartanol + S-Adenosyl-L-homocysteine + H+ | cytosol | - | SEEECHS4_RS34765 or WP_000816247.1 | -
S-Adenosyl-L-methionine:cytochrome-c-L-lysine N6-methyltransferase | Protein N6,N6-dimethyl-L-lysine + S-Adenosyl-L-methionine <-> Protein N6,N6,N6-trimethyl-L-lysine + S-Adenosyl-L-homocysteine | cytosol | - | SEEECHS4_RS26430 | -
S-Adenosyl-L-methionine:calmodulin-L-lysine N6-methyltransferase | S-Adenosyl-L-methionine + Calmodulin L-lysine <-> S-Adenosyl-L-homocysteine + Calmodulin N6-methyl-L-lysine + H+ | cytosol | - | SEEECHS4_RS26430 | -
S-adenosyl-L-methionine:16-methoxy-2,3-dihydro-3-hydroxytabersonine N-methyltransferase | 16-Methoxy-2,3-dihydro-3-hydroxytabersonine + S-Adenosyl-L-methionine <-> S-Adenosyl-L-homocysteine + Deacetoxyvindoline + H+ | cytosol | - | WP_000805487.1 or SEEECHS4_RS33715 | -
S-Adenosyl-L-methionine:5,7,4-trihydroxyflavone 4-O-methyltransferase | S-Adenosyl-L-methionine + Apigenin <-> Acacetin + S-Adenosyl-L-homocysteine + H+ | cytosol | - | WP_000098879.1 or SEEECHS4_RS45755 | -
hydroxycinnamoyl-CoA:anthocyanidin 3,5-diglucoside 5-O-glucoside-6-O-hydroxycinnamoyltransferase | Caffeoyl-CoA + Pelargonidin 3,5-di-beta-D-glucoside <-> CoA + H+ + Pelargonidin 3-glucoside 5-caffeoylglucoside | cytosol | - | SEEECHS4_RS25365 | -
hydroxycinnamoyl-CoA:anthocyanidin 3,5-diglucoside 5-O-glucoside-6-O-hydroxycinnamoyltransferase | Caffeoyl-CoA + Delphinidin 3,5-diglucoside <-> CoA + Delphinidin 3-glucoside 5-caffoyl-glucoside + H+ | cytosol | - | SEEECHS4_RS25365 | -
hydroxycinnamoyl-CoA:anthocyanidin 3,5-diglucoside 5-O-glucoside-6-O-hydroxycinnamoyltransferase | 4-coumaroyl-CoA(4-) + Pelargonidin 3,5-di-beta-D-glucoside <-> Pelargonidin 3-O-beta-D-glucoside 5-O-(6-coumaroyl-beta-D-glucoside) + CoA | cytosol | - | SEEECHS4_RS25365 | -
hydroxycinnamoyl-CoA:anthocyanidin 3,5-diglucoside 5-O-glucoside-6-O-hydroxycinnamoyltransferase | 4-coumaroyl-CoA(4-) + Delphinidin 3,5-diglucoside <-> Delphinidin 3-O-beta-D-glucoside 5-O-(6-coumaroyl-beta-D-glucoside) + CoA | cytosol | - | SEEECHS4_RS25365 | -
hydroxycinnamoyl-CoA:anthocyanidin 3,5-diglucoside 5-O-glucoside-6-O-hydroxycinnamoyltransferase | Caffeoyl-CoA + Cyanin <-> Cyanidin 3-glucoside 5-caffeoylglucoside + CoA + H+ | cytosol | - | SEEECHS4_RS25365 | -
hydroxycinnamoyl-CoA:anthocyanidin 3,5-diglucoside 5-O-glucoside-6-O-hydroxycinnamoyltransferase | 4-coumaroyl-CoA(4-) + Cyanin <-> Cyanidin 3-O-beta-D-glucoside 5-O-(6-coumaroyl-beta-D-glucoside) + CoA | cytosol | - | SEEECHS4_RS25365 | -
Kievitone-hydrate hydro-lyase | Kievitone hydrate <-> H2O + Kievitone | cytosol | - | SEEECHS4_RS46060 | -
4-Methylumbelliferyl-acetate acylhydrolase | 4-Methylumbelliferyl acetate + H2O <-> Acetate + H+ + Hymecromone | cytosol | - | SEEECHS4_RS28965 or WP_000801777.1 | -
Malonyl-CoA:anthranilate N-malonyltransferase | anthranilate + Malonyl-CoA <-> CoA + N-Malonylanthranilate | cytosol | - | SEEECHS4_RS24450 or WP_001186670.1 | -
(R)-mandelate:NAD+ 2-oxidoreductase | NAD+ + (R)-Mandelate <-> Benzoylformate + H+ + NADH | cytosol | - | SEEECHS4_RS30610 or WP_001289141.1 or WP_001713968.1 | -
RCH2NH2:oxygen oxidoreductase(deaminating)(flavin-containing) | H2O + H+ + O2 + RCH2NH2 -> Aldehyde + Hydrogen peroxide + Ammonium | cytosol | - | WP_001094307.1 | -
quercetin:oxygen 2,3-oxidoreductase (decyclizing) | O2 + Quercetin <-> 2-Protocatechoylphloroglucinolcarboxylate + carbon monoxide | cytosol | - | WP_000639789.1 or WP_000809969.1 | -
(R)-(+)-Citronellal:NAD+ Oxidoreductase | H2O + NAD+ + (R)-(+)-Citronellal <-> Citronellate + 2 H+ + NADH | cytosol | - | SEEECHS4_RS30610 or WP_001289141.1 or WP_001713968.1 | -
(S)-(-)-Citronellal:NAD+ Oxidoreductase | H2O + NAD+ + (S)-3,7-Dimethyloct-6-enal <-> Citronellate + 2 H+ + NADH | cytosol | - | SEEECHS4_RS30610 or WP_001289141.1 or WP_001713968.1 | -
violaxanthin-neoxanthin isomerase (epoxide-opening) | Violaxanthin <-> Neoxanthin | cytosol | - | SEEECHS4_RS42425 or SEEECHS4_RS42770 | -
violaxanthin-neoxanthin isomerase (epoxide-opening) | 9-cis-Neoxanthin <-> 9-cis-Violaxanthin | cytosol | - | SEEECHS4_RS42770 or SEEECHS4_RS42425 | -

Subsystem: Flavonoid, isoflavonoid, and polyphenol metabolism